newOryzae (nachonase/corOryzae): Polysaccharide metabolism (Starch, Cellulose, Chitin, and Xylan)
Organism: an organism or community that the file does not name
30 reactions and 104 genes.

1. Exo-polygalacturonase (r388), EC 3.2.1.67
   h2o + pectate -> d-galacturonate  (extracellular)
   Genes: OAory_01085310
   Note: Included by getModelFromHomology

2. Chitin synthase (r427), EC 2.4.1.16
   udp-n-acetyl-d-glucosamine -> udp + chitin  (cytosol)
   Genes: OAory_01002460 or OAory_01008970 or OAory_01019420 or OAory_01022450 or OAory_01035380 or OAory_01035390 or OAory_01036290 or OAory_01066940 or OAory_01073660 or OAory_01091110
   Note: Included by getModelFromHomology

3. Chitinase (r395), EC 3.2.1.14
   h2o + 2 chitin -> chitobiose  (cytosol)
   Genes: OAory_01007040 or OAory_01011770 or OAory_01023030 or OAory_01025720 or OAory_01045750 or OAory_01058180 or OAory_01060780 or OAory_01062640 or OAory_01081950 or OAory_01081990 or OAory_01082200 or OAory_01095380 or OAory_01100140 or OAory_01100330
   Note: Included by getModelFromHomology

4. Chitin deacetylase (r441), EC 3.5.1.41
   h2o + chitin -> acetate + chitosan  (cytosol)
   Genes: OAory_01024560 or OAory_01024650 or OAory_01056200
   Note: Included by getModelFromHomology

5. Chitosanase (r443), EC 3.2.1.132
   chitosan -> d-glucosamine  (cytosol)
   Genes: OAory_01087360 or OAory_01096030
   Note: Included by getModelFromHomology

6. Chitinase (r407), EC 3.2.1.14
   h2o + chitin -> n-acetyl-d-glucosamine  (cytosol)
   Genes: OAory_01007040 or OAory_01011770 or OAory_01023030 or OAory_01025720 or OAory_01045750 or OAory_01058180 or OAory_01060780 or OAory_01062640 or OAory_01081950 or OAory_01081990 or OAory_01082200 or OAory_01095380 or OAory_01100140 or OAory_01100330
   Note: Included by getModelFromHomology

7. N-acetylglucosamine kinase (r419), EC 2.7.1.59
   atp + n-acetyl-d-glucosamine -> adp + n-acetyl-d-glucosamine 6-phosphate  (cytosol)
   Genes: OAory_01083230
   Note: Included by getModelFromHomology

8. Chitin deacetylase (r440), EC 3.5.1.41
   chitin + h2o -> acetate + chitosan  (extracellular)
   Genes: OAory_01056200
   Note: Included by getModelFromHomology

9. Chitosanase (r445), EC 3.2.1.132
   chitosan -> d-glucosamine  (extracellular)
   Genes: OAory_01067410 or OAory_01072620
   Note: Included by getModelFromHomology

10. Mannosyl-oligosaccharide 1,2-alpha-mannosidase (r466), EC 3.2.1.101, 3.2.1.113, 3.2.1.24
   mannans -> d-mannose  (cytosol)
   Genes: OAory_01001760 or OAory_01006020 or OAory_01007640 or OAory_01037130 or OAory_01039960 or OAory_01044920 or OAory_01052090 or OAory_01054770 or OAory_01056340 or OAory_01062510 or OAory_01065870 or OAory_01110020
   Note: Included by getModelFromHomology

11. Beta-mannosidase (r473), EC 3.2.1.25
   mannans -> d-mannose  (extracellular)
   Genes: OAory_01007640 or OAory_01039960
   Note: Included by getModelFromHomology

12. Alpha-L-arabinofuranosidase (r477), EC 3.2.1.55
   alpha-l-arabinan -> l-arabinose  (extracellular)
   Genes: OAory_01009860 or OAory_01018510 or OAory_01024100 or OAory_01072270 or OAory_01075430 or OAory_01095900 or OAory_01114120
   Note: additional rxns from iNR1329 model

13. UDP-glucose 4-epimerase (r334), EC 5.1.3.7
   udp-n-acetyl-d-glucosamine <-> udp-n-acetyl-d-galactosamine  (cytosol)
   Genes: OAory_01001500 or OAory_01041370
   Note: Included by getModelFromHomology

14. Endoglucanase (r337), EC 3.2.1.4
   cellulose -> 1,3-beta-d-glucan  (extracellular)
   Genes: OAory_01000840 or OAory_01029090 or OAory_01037270 or OAory_01055060 or OAory_01058880 or OAory_01073730 or OAory_01093260 or OAory_01106640 or OAory_01114480
   Note: Included by getModelFromHomology

15. Exo-beta-1,3-glucanase (r447), EC 3.2.1.58
   1,3-beta-d-glucan -> alpha-d-glucose  (extracellular)
   Genes: OAory_01025700 or OAory_01090390 or OAory_01100830 or OAory_01109590
   Note: Included by getModelFromHomology

16. Cellulose 1,4-beta-cellobiosidase (r347), EC 3.2.1.91
   6 h2o + 6 cellulose -> cellobiose + d-glucose + cellotriose  (extracellular)
   Genes: OAory_01040260 or OAory_01080700 or OAory_01103680 or OAory_01105570
   Note: Included by getModelFromHomology

17. Endoglucanase (r342), EC 3.2.1.4
   cellobiose -> 2 1,3-beta-d-glucan  (extracellular)
   Genes: OAory_01000840 or OAory_01029090 or OAory_01037270 or OAory_01055060 or OAory_01058880 or OAory_01073730 or OAory_01093260 or OAory_01106640 or OAory_01114480
   Note: Included by getModelFromHomology

18. Cellobiose dehydrogenase (r367), EC 1.1.99.18
   cellobiose <-> cellobiono-1,5-lactone  (extracellular)
   Genes: OAory_01054360 or OAory_01085980 or OAory_01086210
   Note: Included by getModelFromHomology

19. Cellobiose dehydrogenase (r369), EC 1.1.99.18
   cellobiose <-> cellobiono-1,5-lactone  (cytosol)
   Genes: OAory_01017630 or OAory_01036220 or OAory_01043830 or OAory_01067490
   Note: Included by getModelFromHomology

20. Glucoamylase (r372), EC 3.2.1.3
   glycogen -> alpha-d-glucose  (extracellular)
   Genes: OAory_01043740 or OAory_01054040 or OAory_01056410 or OAory_01063780 or OAory_01069980 or OAory_01097160
   Note: Included by getModelFromHomology

21. Glucoamylase (r374), EC 3.2.1.3
   starch -> alpha-d-glucose  (extracellular)
   Genes: OAory_01043740 or OAory_01054040 or OAory_01056410 or OAory_01063780 or OAory_01069980 or OAory_01097160
   Note: Included by getModelFromHomology

22. Glycogen synthase (r376), EC 2.4.1.11
   udp-glucose -> glycogenin + udp  (cytosol)
   Genes: OAory_01083550
   Note: Included by getModelFromHomology

23. 1,4-alpha-glucan branching enzyme (r377), EC 2.4.1.18
   glycogenin -> glycogen  (cytosol)
   Genes: OAory_01041550
   Note: Included by getModelFromHomology

24. Glycogen phosphorylase (r378), EC 2.4.1.1
   glycogen + phosphate -> alpha-d-glucose 1-phosphate + limited dextrin-[glycogen phosphorylase]  (cytosol)
   Genes: OAory_01077870
   Note: Included by getModelFromHomology

25. Amylo-1,6-glucosidase (r379), EC 3.2.1.33
   h2o + limited dextrin-[glycogen phosphorylase] -> maltotetraose + limited dextrin-[debranched glycogen phosphorylase]  (cytosol)
   Genes: OAory_01006410
   Note: Included by getModelFromHomology

26. Beta-N-acetylglucosaminidase (r394), EC 3.2.1.52
   chitobiose + h2o -> 2 n-acetyl-d-glucosamine  (extracellular)
   Genes: OAory_01008480
   Note: Included by getModelFromHomology

27. Exo-beta-1,3-glucanase (r446), EC 3.2.1.58
   1,3-beta-d-glucan -> alpha-d-glucose  (cytosol)
   Genes: OAory_01058180
   Note: Included by getModelFromHomology

28. Endo-polygalacturonase (r474), EC 3.2.1.15
   pectate -> d-galacturonate  (extracellular)
   Genes: OAory_01012210 or OAory_01024070 or OAory_01026020
   Note: Included by getModelFromHomology

29. Beta-xylosidase (r484), EC 3.2.1.37
   xylans -> d-xylose  (extracellular)
   Genes: OAory_01005500 or OAory_01021630 or OAory_01045010 or OAory_01046530 or OAory_01047260 or OAory_01055050 or OAory_01071850 or OAory_01088580 or OAory_01106770 or OAory_01107540
   Note: Included by getModelFromHomology

30. Beta-xylosidase (r486), EC 3.2.1.37
   xylans -> d-xylose  (cytosol)
   Genes: OAory_01008010 or OAory_01011070
   Note: Included by getModelFromHomology

Genes: OAory_01085310, OAory_01007040, OAory_01011770, OAory_01023030, OAory_01025720, OAory_01045750, OAory_01058180, OAory_01060780, OAory_01062640, OAory_01081950, OAory_01081990, OAory_01082200, OAory_01095380, OAory_01100140, OAory_01100330, OAory_01083230, OAory_01002460, OAory_01008970, OAory_01019420, OAory_01022450, OAory_01035380, OAory_01035390, OAory_01036290, OAory_01066940, OAory_01073660, OAory_01091110, OAory_01056200, OAory_01024560, OAory_01024650, OAory_01087360, OAory_01096030, OAory_01025700, OAory_01090390, OAory_01100830, OAory_01109590, OAory_01001760, OAory_01006020, OAory_01007640, OAory_01037130, OAory_01039960, OAory_01044920, OAory_01052090, OAory_01054770, OAory_01056340, OAory_01062510, OAory_01065870, OAory_01110020, OAory_01009860, OAory_01018510, OAory_01024100, OAory_01072270, OAory_01075430, OAory_01095900, OAory_01114120, OAory_01001500, OAory_01041370, OAory_01000840, OAory_01029090, OAory_01037270, OAory_01055060, OAory_01058880, OAory_01073730, OAory_01093260, OAory_01106640, OAory_01114480, OAory_01040260, OAory_01080700, OAory_01103680, OAory_01105570, OAory_01054360, OAory_01085980, OAory_01086210, OAory_01017630, OAory_01036220, OAory_01043830, OAory_01067490, OAory_01043740, OAory_01054040, OAory_01056410, OAory_01063780, OAory_01069980, OAory_01097160, OAory_01083550, OAory_01041550, OAory_01077870, OAory_01006410, OAory_01008480, OAory_01067410, OAory_01072620, OAory_01012210, OAory_01024070, OAory_01026020, OAory_01005500, OAory_01021630, OAory_01045010, OAory_01046530, OAory_01047260, OAory_01055050, OAory_01071850, OAory_01088580, OAory_01106770, OAory_01107540, OAory_01008010, OAory_01011070